One subsystem of GCA_023347275.1 (dienerlab/2026_strain_course), a genome-scale metabolic model of an organism or community that the file does not name: 11 reactions and 4 genes.

1. Adenosine:phosphate alpha-D-ribosyltransferase, EC 2.4.2.1
   Phosphate + Adenosine <=> Adenine + Ribose 1-phosphate  (cytosol)
   Genes: CP094468_1_1636 or CP094468_1_1674 or CP094468_1_1819
   KEGG R01561; MetaNetX MNXR103343

2. Deoxyadenosine:orthophosphate ribosyltransferase, EC 2.4.2.1
   Phosphate + Deoxyadenosine <=> Adenine + deoxyribose-1-phosphate  (cytosol)
   Genes: CP094468_1_1636 or CP094468_1_1674 or CP094468_1_1819
   KEGG R02557; MetaNetX MNXR103344

3. Deoxyguanosine:orthophosphate ribosyltransferase, EC 2.4.2.2, 2.4.2.4
   Phosphate + Deoxyguanosine <=> Guanine + deoxyribose-1-phosphate  (cytosol)
   Genes: CP094468_1_1636 or CP094468_1_1674 or CP094468_1_1813 or CP094468_1_1819
   KEGG R01969; MetaNetX MNXR103346

4. guanosine:phosphate alpha-D-ribosyltransferase, EC 2.4.2.1
   Phosphate + Guanosine <=> Ribose 1-phosphate + Guanine  (cytosol)
   Genes: CP094468_1_1636 or CP094468_1_1674 or CP094468_1_1819
   KEGG R02147; MetaNetX MNXR103345

5. inosine:phosphate alpha-D-ribosyltransferase, EC 2.4.2.1
   Phosphate + Inosine <=> Ribose 1-phosphate + HYXN  (cytosol)
   Genes: CP094468_1_1636 or CP094468_1_1674 or CP094468_1_1819
   KEGG R01863; MetaNetX MNXR103347

6. Deoxyinosine:orthophosphate ribosyltransferase, EC 2.4.2.2, 2.4.2.4
   Phosphate + Deoxyinosine <=> HYXN + deoxyribose-1-phosphate  (cytosol)
   Genes: CP094468_1_1636 or CP094468_1_1674 or CP094468_1_1813 or CP094468_1_1819
   KEGG R02748; MetaNetX MNXR103348

7. deoxyuridine:orthophosphate 2-deoxy-D-ribosyltransferase, EC 2.4.2.2, 2.4.2.4
   Phosphate + Deoxyuridine <=> Uracil + deoxyribose-1-phosphate  (cytosol)
   Genes: CP094468_1_1636 or CP094468_1_1674 or CP094468_1_1813 or CP094468_1_1819
   KEGG R02484; MetaNetX MNXR97818

8. purine-nucleoside:phosphate ribosyltransferase, EC 2.4.2.1
   Phosphate + Nebularine <=> Ribose 1-phosphate + Purine  (cytosol)
   Genes: CP094468_1_1636 or CP094468_1_1674 or CP094468_1_1819
   KEGG R08368; MetaNetX MNXR103350

9. N-Ribosylnicotinamide:orthophosphate ribosyltransferase, EC 2.4.2.1
   Phosphate + N-Ribosylnicotinamide => H+ + Ribose 1-phosphate + Nicotinamide  (cytosol)
   Genes: CP094468_1_1636 or CP094468_1_1674 or CP094468_1_1819
   KEGG R02294; MetaNetX MNXR103048

10. Nicotinate D-ribonucleoside:orthophosphate ribosyltransferase, EC 2.4.2.1
   Phosphate + Nicotinate D-ribonucleoside => H+ + Ribose 1-phosphate + Niacin  (cytosol)
   Genes: CP094468_1_1636 or CP094468_1_1674 or CP094468_1_1819
   KEGG R02295; MetaNetX MNXR102011

11. Xanthosine:orthophosphate ribosyltransferase, EC 2.4.2.1
   Phosphate + Xanthosine => Ribose 1-phosphate + XAN  (cytosol)
   Genes: CP094468_1_1636 or CP094468_1_1674 or CP094468_1_1819
   KEGG R02297; MetaNetX MNXR103349

Subsystem: fluoroacetate and fluorothreonine biosynthesis